SRR9220035.asm1 (Gibbons-Lab/2021_microbiome_course_data), a genome-scale metabolic model of an organism or community that the file does not name: subsystems with one or two reactions
The model file names no subsystems; reactions are grouped by the subsystem or pathway that their identifiers have in BiGG, VMH, KEGG or MetaCyc, so a group may be only a fragment of its pathway.

Pantothenate and CoA biosynthesis
1. 2-dehydropantoate formaldehyde-lyase (3-methyl-2-oxobutanoate-forming), EC 2.1.2.11, 4.1.2.12
   2-Dehydropantoate <-> 3-Methyl-2-oxobutanoate + Formaldehyde  (cytosol)

Ubiquinone and other terpenoid-quinone biosynthesis
1. 2 succinyl 6 hydroxy 2 4 cyclohexadiene 1 carboxylate synthase, EC 2.2.1.9, 2.5.1.64, 4.1.1.71, 4.1.3.-, 4.2.99.20
   2-Oxoglutarate + H+ + Isochorismate <-> 2-Succinyl-6-hydroxy-2,4-cyclohexadiene-1-carboxylate + CO2 + Pyruvate  (cytosol)
2. R05611
   All-trans-Heptaprenyl diphosphate + Isopentenyl diphosphate -> All-trans-Octaprenyl diphosphate + Diphosphate  (cytosol)

Benzoate degradation
1. 3-oxoadipyl-CoA thiolase, EC 2.3.1.16, 2.3.1.174
   CoA + 3-Oxoadipyl-CoA -> Acetyl-CoA + Succinyl-CoA  (cytosol)
2. 4 carboxymuconolactone decarboxylase, EC 4.1.1.44
   4-Carboxymuconolactone + H+ -> 5-Oxo-4,5-dihydrofuran-2-acetate + CO2  (cytosol)
   Genes: k141_31_378

Alternate Carbon and Nitrogen source, Ectoine Metabolism
1. Ectoine hydrolase
   L Ectoine + H2O -> N alpha AcetylL 2 4 diaminobutyrate  (cytosol)
2. N acetyl diamonbutyric acid acylase
   N alpha AcetylL 2 4 diaminobutyrate + H2O -> L-2,4-Diaminobutanoate + Acetate + H+  (cytosol)

Aminosugars metabolism
1. Phosphoacetylglucosamine mutase, EC 5.4.2.3
   N-Acetyl-D-glucosamine 6-phosphate <-> N-Acetyl-D-glucosamine 1-phosphate  (cytosol)
   Genes: k141_13_3

Riboflavin metabolism
1. Acid phosphatase (FMN), EC 3.1.3.102, 3.1.3.2
   FMN C17H19N4O9P + H2O -> Phosphate + Riboflavin C17H20N4O6  (cytosol)
   Genes: k141_31_188 or k141_31_896

Selenoamino acid metabolism
1. O3-Acetyl-L-serine acetate-lyase (adding hydrogen sulfide), cytosol, EC 2.5.1.47
   O-Acetyl-L-serine + Selenide -> Acetate + Selenocysteine  (cytosol)
   Genes: k141_31_805
2. Selenocysteine lyase (nadph)
   NADPH + Selenocysteine -> L-Alanine + NADP+ + Selenide  (cytosol)
   Genes: k141_31_533

Alternate Carbon, Butanediol Metabolism
1. Acetoin dehydrogenase
   R Acetoin + CoA + NAD+ -> Acetaldehyde + Acetyl-CoA + H+ + NADH  (cytosol)
   Genes: k141_31_368

Nucleotides
1. Adenylate kinase (d form)
   DAMP + DATP <-> 2 DADP  (cytosol)
   Genes: k141_31_961

Coenzymes and prosthetic groups
1. 4 amino 5 hydroxymethyl 2 methylpyrimidine synthetase
   5-amino-1-(5-phospho-D-ribosyl)imidazole + H2O -> 4-Amino-5-hydroxymethyl-2-methylpyrimidine + Glycolaldehyde + 0.5 O2 + Phosphate  (cytosol)
   Genes: k141_31_472

Amino acid metabolism: Cysteine and Methionine metabolism
1. O-aceytlhomoserine thiol lyase
   O Acetyl L homoserine + Hydrogen sulfide -> Acetate + L-Homocysteine + H+  (cytosol)
   Genes: k141_31_669 or k141_31_862

IMP Biosynthesis
1. Phosphoribosylaminoimidazole carboxylase, EC 4.1.1.21
   5-amino-1-(5-phospho-D-ribosyl)imidazole + CO2 <-> 5-amino-1-(5-phospho-D-ribosyl)imidazole-4-carboxylate + H+  (cytosol)
   Genes: k141_31_771 or k141_31_772 or (k141_31_771 and k141_31_772)

Stickland Reaction
1. Branched-chain-amino-acid transaminase
   (S)-3-Methyl-2-oxopentanoate + L-Glutamate <-> 2-Oxoglutarate + L-Isoleucine  (cytosol)
   Genes: k141_31_499
2. D-alanine transaminase, EC 2.6.1.21
   2-Oxoglutarate + D-Alanine <-> D-Glutamate + Pyruvate  (cytosol)
   Genes: k141_13_203

Glycerolipid metabolism
1. Alcohol dehydrogenase  glycerol  NADP, EC 1.1.1.2, 1.1.1.21, 1.1.1.372, 1.1.1.72
   D-Glyceraldehyde + H+ + NADPH <-> Glycerol + NADP+  (cytosol)
   Genes: k141_13_126 or k141_31_884 or k141_31_984

Other Amino Acid Metabolism
1. Amidase, EC 3.5.1.4
   Acetamide + H2O -> Acetate + Ammonium  (cytosol)
   Genes: k141_13_183
2. Choline dehydrogenase, EC 1.1.1.1
   Choline + NAD+ -> Betaine aldehyde + H+ + NADH  (cytosol)
   Genes: k141_31_884 or k141_31_984

Phenylalanine, tyrosine and tryptophan biosynthesis
1. Anthranilate synthase 2, EC 4.1.3.27
   Chorismate + Ammonium -> Anthranilate + H2O + H+ + Pyruvate  (cytosol)
   Genes: k141_28_51 or k141_31_300 or (k141_28_51 and k141_31_300)

Cofactor and Prosthetic Group Biosynthesis, Pantothenate and CoA Biosynthesis
1. ATP:pantetheine-4'-phosphate adenylyltransferase, EC 2.7.7.3
   ATP + H+ + Pantetheine 4'-phosphate -> Dephospho-CoA + Diphosphate  (cytosol)
   Genes: k141_31_1086

Alanine, aspartate and glutamate metabolism
1. Aspartate 4-decarboxylase, EC 4.1.1.12
   L-Aspartate + H+ -> L-Alanine + CO2  (cytosol)
   Genes: k141_24_8

Cell Envelope Biosynthesis, Cellulose Metabolism
1. Beta glucosidase  periplasmic
   Cellobiose + H2O -> 2 D-Glucose  (periplasm)
   Genes: k141_24_35

Other function
1. Choline dehydrogenase  FAD dependent, EC 1.1.99.1
   Choline + FAD -> Betaine aldehyde + FADH2  (cytosol)
   Genes: k141_31_765

Carbon metabolism
1. MNXR26399
   Carbon monoxide + 2 Oxidized ferredoxin + H2O <-> CO2 + 2 Reduced ferredoxin + 2 H+  (cytosol)

Heavy Metal Tolerance
1. Copper  Cu2  transport out via proton antiport  periplasm
   Copper [cytosol] + H+ [periplasm] + Potassium [periplasm] -> Copper [periplasm] + H+ [cytosol] + Potassium [cytosol]
   Genes: k141_31_67

Membrane bioenergetics
1. Menaquinol oxidase  71 protons
   2 H+ [cytosol] + Menaquinol 7 [cytosol] + 0.5 O2 [cytosol] -> H2O [cytosol] + 2 H+ [extracellular space] + Menaquinone 7 [cytosol]
   Genes: k141_13_135

One carbon pool by folate
1. Dihydrofolate reductase (NAD+), EC 1.5.1.3
   7,8-Dihydrofolate + H+ + NADH -> NAD+ + 5,6,7,8-Tetrahydrofolate  (cytosol)
   Genes: k141_31_898
2. Glycine cleavage complex, EC 2.1.2.10
   S Aminomethyldihydrolipoylprotein CH6NS2X + 5,6,7,8-Tetrahydrofolate -> Dihydrolipolprotein H2S2X + 5,10-Methylenetetrahydrofolate + Ammonium  (cytosol)
   Genes: k141_13_55

Alternate Carbon and Nitrogen source, D Amino acids Metabolism
1. Methionine racemase
   L-Methionine <-> D-Methionine  (cytosol)

NAD Metabolism
1. Deamino-NAD+ nucleotidohydrolase, EC 3.6.1.22, 3.6.1.9
   Deamino-NAD+ + H2O -> AMP + 2 H+ + Nicotinate D-ribonucleotide  (cytosol)
   Genes: k141_13_56
2. Nicotinate-mononucleotide adenylyltransferase, EC 6.3.5.1
   ATP + Deamino-NAD+ + L-Glutamine + H2O -> AMP + L-Glutamate + H+ + NAD+ + Diphosphate  (cytosol)
   Genes: k141_31_190

Pyrimidine catabolism
1. Dihydrouracil dehydrogenase (NADP), EC 1.3.1.2
   5,6-dihydrouracil + NADP+ <-> H+ + NADPH + Uracil  (cytosol)
   Genes: k141_31_475

Methionine Salvage
1. Enolase-phosphatase E1, EC 3.1.3.77
   2,3-diketo-5-methylthio-1-phosphopentane + H2O -> 1,2-Dihydroxy-5-(methylthio)pent-1-en-3-one + Phosphate  (cytosol)

Energy Production and Conversion
1. FADH2 dehydrogenase (menaquinone 7 as acceptor)
   FADH2 + Menaquinone 7 -> FAD + Menaquinol 7  (cytosol)
2. Glyceraldehyde-3-phosphate dehydrogenase
   Glyceraldehyde 3-phosphate + NAD+ + Phosphate -> 3-Phospho-D-glyceroyl phosphate + NADH + H+  (cytosol)
   Genes: k141_31_103

Cholesterol metabolism
1. Farnesyltranstransferase, EC 2.5.1.29
   Farnesyl diphosphate + Isopentenyl diphosphate -> Geranylgeranyl diphosphate + Diphosphate  (cytosol)
   Genes: k141_31_162 or k141_31_17
2. Hydroxymethylglutaryl CoA synthase, EC 2.3.3.10
   Acetoacetyl-CoA + Acetyl-CoA + H2O -> CoA + H+ + Hydroxymethylglutaryl CoA  (cytosol)

Lysine degradation
1. GCDH
   Glutaryl-CoA mitochondria <-> Crotonoyl-CoA + CO2 + H+  (cytosol)

Glucan Metabolism
1. Glucan hydrolysis by beta-1,4- and beta-1,3 glucosidase
   Beta-1,3/1,4-glucan (Barley, n=4, Glc beta1->3,4 Glc) + 3 H2O -> 4 D-Glucose  (cytosol)
   Genes: k141_24_35 or k141_24_39
2. Glucan hydrolysis by beta-1,4- and beta-1,3 glucosidase
   Beta-1,3/1,4-glucan (Barley, n=6, Glc beta1->3,4 Glc) + 5 H2O -> 6 D-Glucose  (cytosol)
   Genes: k141_24_35 or k141_24_39

Glutathione metabolism
1. Glutathione peridoxase, EC 1.11.1.9
   2 Reduced glutathione + Hydrogen peroxide -> Oxidized glutathione + 2 H2O  (cytosol)
   Genes: k141_25_1

Phenylacetyl-CoA pathway
1. 3-hydroxyadipyl-CoA dehydrogenase
   (3S)-3-Hydroxyadipyl-CoA -> Hydrogen + 3-Oxoadipyl-CoA  (cytosol)
   Genes: k141_31_577

Sulfite metabolism
1. 3-Mercaptopyruvate:Cyanide Sulfurtransferase
   Mercaptopyruvate + Sulfite -> Pyruvate + Thiosulfate  (cytosol)

Citrate cycle (TCA cycle)
1. Isocitrate dehydrogenase (NAD), EC 1.1.1.286, 1.1.1.41
   Isocitrate + NAD+ <-> 2-Oxoglutarate + CO2 + NADH  (cytosol)
   Genes: k141_13_52

Fatty acid elongation
1. B-ketoacyl synthetase (palmitate, n-C16:0), EC 2.3.1.41, 2.3.1.85
   Acetyl-CoA + 20 H+ + 7 Malonyl CoA + 14 NADPH -> 7 CO2 + 8 CoA + 6 H2O + Hexadecanoate (n-C16:0) + 14 NADP+  (cytosol)
   Genes: k141_31_494

L-alpha-aminoadipic acid (L-AAA) biosynthesis
1. R00457
   2-Oxoglutarate + L-Lysine <-> L 2 Aminoadipate 6 semialdehyde + L-Glutamate  (cytosol)

Laminarine Metabolism
1. Laminaribiase
   H2O + Laminaribiose -> 2 D-Glucose  (cytosol)
   Genes: k141_24_35 or k141_24_39

Mannan Metabolism
1. Mannase
   H2O + Mannotriose (beta-1,4) -> D-Mannose + Mannobiose (beta-1,4)  (cytosol)
2. Mannase
   H2O + Mannobiose (beta-1,4) -> 2 D-Mannose  (cytosol)

Alternate Carbon
1. Manose epimerase
   D-Mannose <-> D-Glucose  (cytosol)
   Genes: k141_31_85

Terpenoid backbone biosynthesis
1. MECDPDH4E
   2-C-methyl-D-erythritol 2,4-cyclodiphosphate + Reduced ferredoxin + H+ <-> Oxidized ferredoxin + 1-hydroxy-2-methyl-2-(E)-butenyl 4-diphosphate + H2O  (cytosol)
   Genes: k141_31_14
2. 2C-methyl-D-erythritol 2,4 cyclodiphosphate dehydratase
   2-C-methyl-D-erythritol 2,4-cyclodiphosphate + NADPH -> 1-hydroxy-2-methyl-2-(E)-butenyl 4-diphosphate + H2O + NADP+  (cytosol)
   Genes: k141_31_14

Cofactor biosynthesis: Folate biosynthesis
1. 5, 10 methylenetetrahydrofolate reductase NADPH, EC 1.5.1.20
   2 H+ + 5,10-Methylenetetrahydrofolate + NADPH -> 5-Methyltetrahydrofolate + NADP+  (cytosol)
   Genes: k141_31_482

Nicotinate and nicotinamide metabolism
1. NAPRTase (rev), EC 2.4.2.11
   H+ + Nicotinate + 5-Phospho-alpha-D-ribose 1-diphosphate <-> Nicotinate D-ribonucleotide + Diphosphate  (cytosol)
   Genes: k141_31_1080

Channel-type facilitator
1. Nitrite transport, extracellular
   Nitrite [cytosol] <-> Nitrite [extracellular space]
2. Cation Diffusion Facilitator (Cdf) Tcdb:2.A.4.2.3
   Zinc [extracellular space] -> Zinc [cytosol]
   Genes: k141_31_393

Other
1. Ammomnium proton dissociation
   H+ + Ammonia <-> Ammonium  (cytosol)
   Genes: none (spontaneous)

NO3 transport
1. Nitrate transport, extracellular
   Nitrate [extracellular space] <-> Nitrate [cytosol]

Biomass and maintenance functions
1. Nucleoside-triphosphatase (ATP), EC 3.6.1.15, 3.6.1.3, 3.6.1.5, 3.6.1.8, 3.6.3.1, 3.6.3.10, 3.6.3.11, 3.6.3.12, 3.6.3.14, 3.6.3.15, 3.6.3.16, 3.6.3.17, 3.6.3.18, 3.6.3.19, 3.6.3.2, 3.6.3.20, 3.6.3.21, 3.6.3.22, 3.6.3.23, 3.6.3.24, 3.6.3.25, 3.6.3.26, 3.6.3.27, 3.6.3.28, 3.6.3.29, 3.6.3.3, 3.6.3.30, 3.6.3.31, 3.6.3.32, 3.6.3.33, 3.6.3.34, 3.6.3.35, 3.6.3.36, 3.6.3.37, 3.6.3.38, 3.6.3.39, 3.6.3.4, 3.6.3.40, 3.6.3.41, 3.6.3.42, 3.6.3.43, 3.6.3.44, 3.6.3.46, 3.6.3.47, 3.6.3.48, 3.6.3.49, 3.6.3.5, 3.6.3.50, 3.6.3.51, 3.6.3.52, 3.6.3.53, 3.6.3.54, 3.6.3.6, 3.6.3.7, 3.6.3.8, 3.6.3.9, 3.6.4.1, 3.6.4.10, 3.6.4.11, 3.6.4.12, 3.6.4.13, 3.6.4.2, 3.6.4.3, 3.6.4.4, 3.6.4.5, 3.6.4.6, 3.6.4.7, 3.6.4.8, 3.6.4.9
   ATP + H2O -> ADP + H+ + Phosphate  (cytosol)
   Genes: k141_26_23
2. ATP maintenance requirement, EC 3.6.1.15, 3.6.1.3, 3.6.1.5
   ATP + H2O -> ADP + H+ + Phosphate  (cytosol)

Nitrite metabolism
1. NTRARz
   Nitrate + Reduced thioredoxin -> H2O + Nitrite + Oxidized thioredoxin  (cytosol)
   Genes: k141_25_1

ORN transport
1. Ornithine transport via ABC system, EC 3.6.3.21
   ATP [cytosol] + H2O [cytosol] + Ornithine [extracellular space] -> ADP [cytosol] + H+ [cytosol] + Ornithine [cytosol] + Phosphate [cytosol]
   Genes: k141_31_789

TCA cycle
1. Pyruvate carboxylase, EC 6.4.1.1
   ATP + Bicarbonate + Pyruvate -> ADP + H+ + Oxaloacetate + Phosphate  (cytosol)
   Genes: k141_31_1054
2. Pyruvate dehydrogenase (dihydrolipoamide dehydrogenase) reversible, EC 1.8.1.4
   Dihydrolipoamide + NAD+ -> H+ + Lipoamide + NADH  (cytosol)
   Genes: k141_25_2 or k141_31_231

Glycolysis
1. PDH2
   CoA + FMN C17H19N4O9P + H+ + Pyruvate -> Acetyl-CoA + CO2 + Reduced FMN  (cytosol)

Vitamin B6 metabolism
1. Pyridoxamine-pyruvic transaminase
   Pyridoxamine + Pyruvate <-> L-Alanine + Pyridoxal  (cytosol)
2. Pyridoxine:NADP+ 4-oxidoreductase, EC 1.1.1.65
   H+ + NADPH + Pyridoxal -> NADP+ + Pyridoxine  (cytosol)
   Genes: k141_31_1084

Phenylalanine metabolism
1. Phenethylamine oxidase, EC 1.4.3.21, 1.4.3.22, 1.4.3.4, 1.4.3.6
   H2O + O2 + Phenethylamine -> Hydrogen peroxide + Ammonium + Phenylacetaldehyde  (cytosol)

Pyruvate metabolism/TCA Reactions
1. Phosphoenolpyruvate carboxylase
   Bicarbonate + Phosphoenolpyruvate -> Oxaloacetate + Phosphate  (cytosol)
   Genes: k141_28_38

Calvin cycle/Pentose phosphate pathway
1. Phosphoketolase (fructose-6-phosphate utilizing)
   D-Fructose 6-phosphate + Phosphate -> Acetyl phosphate + D-Erythrose 4-phosphate + H2O  (cytosol)
   Genes: k141_31_561

Propanoate metabolism
1. Propionyl-CoA carboxylase, EC 6.4.1.3
   ATP + Bicarbonate + Propanoyl-CoA -> ADP + H+ + (S)-Methylmalonyl-CoA + Phosphate  (cytosol)
   Genes: k141_31_1053 or (k141_31_1053 and k141_31_1054)

Inorganic polyphosphates metabolism
1. Polyphosphate utilization  GDP dependent
   47 GDP + Polyphosphate 50 -> 47 GTP + Inorganic triphosphate  (cytosol)
   Genes: k141_31_1187
2. Polyphosphate kinase  PolyP synthesis
   47 ATP + Inorganic triphosphate <-> 47 ADP + Polyphosphate 50  (cytosol)
   Genes: k141_31_1187

CoA Biosynthesis
1. 4'-Phosphopantothenate:L-cysteine ligase, EC 6.3.2.5
   D-4'-Phosphopantothenate + ATP + L-Cysteine -> N-((R)-4-Phosphopantothenoyl)-L-cysteine + AMP + H+ + Diphosphate  (cytosol)
   Genes: k141_31_811

Translation
1. Pseudouridylate synthase
   Alpha-D-Ribose 5-phosphate + Uracil -> H2O + Pseudouridine 5 phosphate  (cytosol)
   Genes: k141_31_47 or k141_31_816

Raffinose Metabolism
1. Raffinose hydrolyzing enzyme, EC 3.2.1.26
   H2O + Raffinose -> D-Fructose + Melibiose  (cytosol)
   Genes: k141_31_21

Alternate Carbon source
1. Raffinose hydrolase, EC 3.2.1.26
   H2O + Raffinose -> D-Fructose + Melibiose  (periplasm)
   Genes: k141_31_21

Oxidoreduction of electron transfer metabolites
1. Succinyl-coA reductase (NADPH), EC 1.2.1.76
   H+ + NADPH + Succinyl-CoA <-> CoA + NADP+ + Succinic semialdehyde  (cytosol)
   Genes: k141_31_984

Phosphate and sulfur
1. Sulfite reductase  NADPH2, EC 1.8.1.2
   3 H2O + Hydrogen sulfide + 3 NADP+ <-> 5 H+ + 3 NADPH + Sulfite  (cytosol)

Thiamin Biosynthesis
1. THZSN
   L-Cysteine + 1-deoxy-D-xylulose + L-Tyrosine -> 4-Hydroxy-benzyl alcohol + 4-Methyl-5-(2-hydroxyethyl)-thiazole + CO2 + H2O + 2 H+ + Ammonium + Pyruvate  (cytosol)
   Genes: k141_31_1234

Tryptophan metabolism
1. Tryptophan transaminase, EC 2.6.1.27
   2-Oxoglutarate + L-Tryptophan <-> L-Glutamate + Indolepyruvate  (cytosol)
   Genes: k141_24_8 or k141_31_1063 or k141_31_1110 or k141_31_784

Aminosugar metabolism
1. UDP-N-acetylglucosamine 4-epimerase, EC 5.1.3.2, 5.1.3.7
   UDP-N-acetyl-D-glucosamine <-> UDP-N-acetyl-D-galactosamine  (cytosol)
   Genes: k141_31_895

Peptidoglycan Metabolism
1. UDP-N-acetylglucosamine-N-acetylmuramyl-(pentapeptide)pyrophosphoryl-undecaprenol N-acetylglucosamine transferase, EC 2.4.1.227
   Undecaprenyl-diphospho-N-acetylmuramoyl-L-alanyl-gamma-D-glutamyl-L-lysyl-D-alanyl-D-alanine + UDP-N-acetyl-D-glucosamine -> H+ + Undecaprenyl-diphospho-N-acetylmuramoyl-(N-acetylglucosamine)-L-alanyl-gamma-D-glutamyl-L-lysyl-D-alanyl-D-alanine + UDP  (cytosol)
   Genes: k141_31_82